acyl-[acyl-carrier protein] thioesterase pathway in an organism or community that the file does not name
Subsystem of CAG-269_sp904419495 (ParkinsonLab/Chicken_microbiome), a genome-scale metabolic model of an organism or community that the file does not name. It holds 6 reactions and 1 gene.

1. Dodecanoyl-[acyl-carrier-protein] hydrolase, EC 3.1.2.21
   H2O + Dodecanoyl-ACP => H+ + ACP + ddca  (cytosol)
   Genes: k141_171_3402_1183
   KEGG R04014; MetaNetX MNXR108591

2. fatty-acyl-ACP hydrolase, EC 3.1.2.14
   H2O + Decanoyl-ACP => H+ + ACP + Decanoate  (cytosol)
   KEGG R08158; MetaNetX MNXR111735

3. fatty-acyl-ACP hydrolase, EC 3.1.2.14
   H2O + Myristoyl-ACP => H+ + ACP + Myristic acid  (cytosol)
   KEGG R08159; MetaNetX MNXR111736

4. fatty-acyl-ACP hydrolase, EC 3.1.2.14
   H2O + Octanoyl-ACP => H+ + ACP + octanoate  (cytosol)
   KEGG R08157; MetaNetX MNXR111734

5. fatty-acyl-ACP hydrolase, EC 3.1.2.14
   H2O + Octadecanoyl-ACP => H+ + ACP + ocdca  (cytosol)

6. RXN-9548, EC 3.1.2.14
   H2O + Stearoyl-[acyl-carrier protein] => H+ + ACP + ocdca  (cytosol)